One subsystem of YT_bin_34_pep (JianfengLiu1/Biohydrogen_GEMs_iMeta), a genome-scale metabolic model of an organism or community that the file does not name: 3 reactions and 2 genes.
The model file names no subsystems; reactions are grouped by the subsystem or pathway that their identifiers have in BiGG, VMH, KEGG or MetaCyc, so a group may be only a fragment of its pathway.

- H2O + Thiamin => 4-Amino-5-hydroxymethyl-2-methylpyrimidine + 4-Methyl-5-(2-hydroxyethyl)-thiazole + H+ in the cytosol. Aminopyrimidine aminohydrolase, no gene assigned.
- ATP + Riboflavin C17H20N4O6 => ADP + FMN C17H19N4O9P + H+ in the cytosol. Riboflavin kinase, no gene assigned.
- Hydrogen peroxide + Reduced thioredoxin => 2 H2O + Oxidized thioredoxin in the cytosol. Hydrogen peroxide reductase (thioredoxin) (EC 1.11.1.15, 1.11.1.16), encoded by YT_bin_34_GM000438 or YT_bin_34_GM001506. MetaNetX MNXR104815.

Genes: YT_bin_34_GM000438, YT_bin_34_GM001506

Subsystem: Cofactor and Prosthetic Group Metabolism